SRR9221990.asm1 (Gibbons-Lab/2021_microbiome_course_data): genome-scale metabolic model of an organism or community that the file does not name
File SRR9221990.asm1.xml.gz in the GitHub repository Gibbons-Lab/2021_microbiome_course_data.
Description: This model was built with CarveMe version 1.5.1

The model has 1934 reactions, 1157 metabolites and 543 genes. Metabolites by compartment: cytosol 735, extracellular space 223, periplasm 199.
The model file names no subsystems; reactions are grouped by the subsystem or pathway that their identifiers have in BiGG, VMH, KEGG or MetaCyc, so a group may be only a fragment of its pathway.

Subsystems (reactions, genes):
- Exchange and demand reactions: 221, 0
- Transport: 171, 123
- Transport, Inner Membrane: 164, 104
- Alternate Carbon Metabolism: 98, 72
- Glycerophospholipid metabolism: 89, 13
- Cofactor and Prosthetic Group Biosynthesis: 84, 58
- Nucleotide Salvage Pathway: 81, 43
- Transport, Outer Membrane Porin: 65, 2
- Amino Acid Metabolism: 54, 24
- Transport, extracellular: 49, 30
- Cell Envelope Biosynthesis: 45, 26
- Nucleotide Metabolism: 40, 16
- Arginine and proline metabolism: 36, 22
- Inorganic Ion Transport and Metabolism: 35, 37
- Reactions with no subsystem: 34, 19
- Purine and Pyrimidine Biosynthesis: 29, 32
- Glycolysis / Gluconeogenesis: 26, 32
- Methionine Metabolism: 25, 14
- Tyrosine, Tryptophan, and Phenylalanine Metabolism: 24, 23
- Pyruvate metabolism: 18, 16
- Valine, leucine, and isoleucine metabolism: 18, 6
- Murein Recycling: 17, 14
- Transport, Outer Membrane: 16, 0
- Cysteine Metabolism: 16, 14
- Starch and sucrose metabolism: 14, 9
- Amino acids and related molecules: 14, 12
- Histidine metabolism: 14, 13
- Threonine and Lysine Metabolism: 13, 17
- Glycine and Serine Metabolism: 12, 14
- Butanoate metabolism: 12, 5
- Purine metabolism: 12, 10
- Pentose phosphate pathway: 12, 12
- Murein Biosynthesis: 12, 7
- Carbohydrate Metabolism: 11, 11
- ATP-driven transport: 11, 13
- Citric Acid Cycle: 10, 10
- Nucleotides and nucleic acids: 10, 8
- Folate Metabolism: 10, 9
- Cofactor and Prosthetic Group Metabolism: 10, 13
- Fatty Acid Metabolism: 10, 2
- Alanine and Aspartate Metabolism: 9, 12
- Pyrimidine metabolism: 9, 6
- Fructose and mannose metabolism: 8, 5
- Nitrogen metabolism: 8, 5
- Carbohydrates and related molecules: 8, 6
- Oxidative Phosphorylation: 8, 13
- Glutamate metabolism: 8, 13
- Metabolite Repair: 8, 1
- Transport of unknown mechanism: 7, 0
- Galactose metabolism: 7, 6
- Sterol Biosynthesis: 7, 4
- Mannan Metabolism: 7, 1
- Transport, ABC system: 6, 15
- Energy Production and Conversion: 6, 5
- Iron uptake and metabolism: 6, 1
- Lipid Metabolism: 6, 3
- Membrane Lipid Metabolism: 5, 8
- Phenylalanine, tyrosine and tryptophan biosynthesis: 5, 3
- Pyrimidine catabolism: 5, 4
- PEP-dependent transporter: 5, 13
- Cell Wall/Membrane/Envelope Metabolism: 5, 5
- Glyoxylate and dicarboxylate metabolism: 5, 2
- Folate biosynthesis: 5, 1
- Lysine biosynthesis: 4, 4
- Nucleotides: 4, 1
- Redox Metabolism: 4, 3
- Alternate Carbon and Nitrogen source, D Amino acids Metabolism: 4, 1
- Secondary transporters: 4, 3
- Vitamins and Cofactor Biosynthesis: 4, 1
- Anaplerotic Reactions: 4, 4
- Central Metabolism: 3, 3
- Lysine metabolism: 3, 4
- Purine metabolism (De novo): 3, 4
- Stickland Reaction: 3, 2
- Methylglyoxal Metabolism: 3, 4
- Nicotinate and nicotinamide metabolism: 3, 2
- Aromatic Compound degradation: 3, 1
- Polyprenyl Metabolism: 3, 1
- Fatty acid activation: 3, 1
- Fatty acid synthesis: 3, 6
- Inositol phosphate metabolism: 3, 1
- PHAs Metabolism: 2, 0
- Selenoamino acid metabolism: 2, 2
- Glycerolipid metabolism: 2, 4
- Sulfur metabolism: 2, 3
- Other Amino Acid Metabolism: 2, 3
- Propanoate metabolism: 2, 1
- Glycine, serine and threonine metabolism: 2, 2
- Membrane bioenergetics: 2, 2
- One carbon pool by folate: 2, 2
- Transport, solvent extrusion: 2, 2
- Phosphate and sulfur: 2, 0
- Cholesterol metabolism: 2, 3
- Calvin cycle/Pentose phosphate pathway: 2, 1
- Biomass and maintenance functions: 2, 3
- Tryptophan metabolism: 2, 2
- Inorganic polyphosphates metabolism: 2, 1
- Thiamine metabolism: 2, 1
- Aminosugar metabolism: 2, 3
- Urea cycle and metabolism of amino groups: 1, 2
- PHB byosynthesis: 1, 1
- Aminosugars metabolism: 1, 1
- Riboflavin metabolism: 1, 2
- Pyruvate Met: 1, 1
- Coenzymes and prosthetic groups: 1, 1
- Amino acid metabolism: Cysteine and Methionine metabolism: 1, 1
- IMP Biosynthesis: 1, 2
- Alanine, aspartate and glutamate metabolism: 1, 1
- Cofactor and Prosthetic Group Biosynthesis, Pantothenate and CoA Biosynthesis: 1, 1
- Pentose and glucuronate interconversions: 1, 2
- ARG transport: 1, 1
- Pyrimidine Biosynthesis: 1, 1
- Pyrimidine metabolism (De novo): 1, 0
- Methionine Salvage: 1, 0
- Fatty Acid Degradation: 1, 1
- Methane metabolism: 1, 1
- Lysine degradation: 1, 0
- Alternate Carbon and Nitrogen source, Amines and Polyamines Metabolism: 1, 0
- Glyoxylate Metabolism: 1, 1
- Glutathione metabolism: 1, 1
- Hydrogen production: 1, 0
- Sulfite metabolism: 1, 0
- Energy Metabolism: 1, 1
- Citrate cycle (TCA cycle): 1, 1
- Lipids: 1, 5
- Fatty acid elongation: 1, 5
- L-alpha-aminoadipic acid (L-AAA) biosynthesis: 1, 0
- Membrane Metabolism: 1, 1
- Cysteine and methionine metabolism: 1, 0
- Terpenoid backbone biosynthesis: 1, 0
- Other: 1, 0
- Valine, leucine and isoleucine degradation: 1, 0
- TCA cycle: 1, 2
- Aromatic Compounds Degradation, Phenylacetyl CoA Catabolom: 1, 0
- Pantothenate and CoA biosynthesis: 1, 0
- CoA Biosynthesis: 1, 1
- Translation: 1, 1
- Raffinose Metabolism: 1, 2
- Alternate Carbon source: 1, 1
- Oxidoreduction of electron transfer metabolites: 1, 1
- Amino sugar and nucleotide sugar metabolism: 1, 1

Biomass reaction Biomass reaction: 0.000223 10-Formyltetrahydrofolate + 0.513689 L-Alanine + 0.000223 S-Adenosyl-L-methionine + 0.295792 L-Arginine + 0.241055 L-Asparagine + 0.241055 L-Aspartate + 54.1248 ATP + 0.005205 Calcium + 0.005205 Chloride + 0.000576 Coenzyme A + 0.0001 Co2+ + 0.133508 CTP + 0.000709 Copper + 0.09158 L-Cysteine + 0.026166 DATP + 0.027017 DCTP + 0.027017 DGTP + 0.026166 DTTP + 0.000223 Flavin adenine dinucleotide oxidized + 0.006715 Fe2+ + 0.007808 Iron (Fe3+) + 0.26316 L-Glutamine + 0.26316 L-Glutamate + 0.612638 Glycine + 0.215096 GTP + 48.6015 H2O + 0.094738 L-Histidine + 0.290529 L-Isoleucine + 0.195193 Potassium + 0.450531 L-Leucine + 0.343161 L-Lysine + 0.153686 L-Methionine + 0.008675 Magnesium + 0.000223 5,10-Methylenetetrahydrofolate + 0.000691 Manganese + 0.0001 Menaquinol 8 + 0.001831 Nicotinamide adenine dinucleotide + 0.000447 Nicotinamide adenine dinucleotide phosphate + 0.185265 L-Phenylalanine + 0.221055 L-Proline + 0.000223 Pyridoxal 5'-phosphate + 0.000223 Riboflavin C17H20N4O6 + 0.215792 L-Serine + 0.004338 Sulfate + 0.000223 5,6,7,8-Tetrahydrofolate + 0.000223 Thiamine diphosphate + 0.253687 L-Threonine + 0.056843 L-Tryptophan + 0.137896 L-Tyrosine + 0.1 Undecaprenyl-diphospho-N-acetylmuramoyl-(N-acetylglucosamine)-L-ala-D-glu-meso-2,6-diaminopimeloyl-D-ala-D-ala + 0.144104 UTP + 0.423162 L-Valine + 0.000341 Zinc => 53.95 ADP + 53.95 H+ + 53.9457 Phosphate + 0.773903 Diphosphate